De Novo Triacylglycerol Biosynthesis TG(22:1(13Z)/18:3(9Z,12Z,15Z)/18:3(6Z,9Z,12Z)) (PW157872)

Organism: Bos taurus
Category: Metabolic
Propagated by homology from PW024571

Description:
A triglyceride (TG, triacylglycerol, TAG, or triacylglyceride) is an ester derived from glycerol and three fatty acids. Triglycerides are the main constituents of body fat in humans and other animals, as well as vegetable fat. They are also present in the blood to enable the bidirectional transference of adipose fat and blood glucose from the liver, and are a major component of human skin oils. (Wikipedia) De novo biosynthesis of triglycerides is also known as the phosphatidic acid pathway, and it is mainly associated with the liver and adipose tissue. All membrane-localized enzymes are coloured dark green in the image. First, dihydroxyacetone phosphate (or glycerone phosphate) from glycolysis is used by the cytosolic enzyme glycerol-3-phosphate dehydrogenase [NAD(+)] to synthesize sn-glycerol 3-phosphate. Second, the mitochondrial outer membrane enzyme glycerol-3-phosphate acyltransferase esterifies an acyl-group to the sn-1 position of sn-glycerol 3-phosphate to form 1-acyl-sn-glycerol 3-phosphate (lysophosphatidic acid or LPA). The next three steps are localized to the endoplasmic reticulum membrane. The enzyme 1-acyl-sn-glycerol-3-phosphate acyltransferase converts LPA into phosphatidic acid (1,2-diacyl-sn-glycerol 3-phosphate) by esterifying an acyl-group to the sn-2 position of the glycerol backbone. Next, magnesium-dependent phosphatidate phosphatase catalyzes the conversion of phosphatidic acid into diacylglycerol. Last, the enzyme diacylglycerol O-acyltransferase synthesizes triacylglycerol from diacylglycerol and a fatty acyl-CoA.

Reactions among these elements:
1. Dihydroxyacetone phosphate + NADH => Glycerol 3-phosphate + NAD; enzyme: Glycerol-3-phosphate dehydrogenase [NAD(+)], cytoplasmic (GPD1)
2. Erucoyl-CoA + Glycerol 3-phosphate => Coenzyme A + LysoPA(22:1(13Z)/0:0); enzyme: Glycerol-3-phosphate acyltransferase (GNPAT)
3. LysoPA(22:1(13Z)/0:0) + α-Linolenoyl-CoA => Coenzyme A + PA(22:1(13Z)/18:3(9Z,12Z,15Z)); enzyme: 1-Acyl-sn-glycerol-3-phosphate acyltransferase
4. PA(22:1(13Z)/18:3(9Z,12Z,15Z)) + Water => DG(22:1(13Z)/18:3(9Z,12Z,15Z)/0:0) + Phosphate; enzyme: Phosphatidate phosphatase
5. DG(22:1(13Z)/18:3(9Z,12Z,15Z)/0:0) + γ-Linolenoyl-CoA => TG(22:1(13Z)/18:3(9Z,12Z,15Z)/18:3(6Z,9Z,12Z)) + Coenzyme A; enzyme: Diacylglycerol O-acyltransferase

Proteins:
Glycerol-3-phosphate dehydrogenase [NAD(+)], cytoplasmic (GPD1, Q5EA88)

Metabolites:
Coenzyme A; DG(22:1(13Z)/18:3(9Z,12Z,15Z)/0:0); Dihydroxyacetone phosphate; Erucoyl-CoA; Glycerol 3-phosphate; Hydrogen Ion; LysoPA(22:1(13Z)/0:0); NAD; NADH; PA(22:1(13Z)/18:3(9Z,12Z,15Z)); Phosphate; TG(22:1(13Z)/18:3(9Z,12Z,15Z)/18:3(6Z,9Z,12Z)); Water; α-Linolenoyl-CoA; γ-Linolenoyl-CoA